Biosynthesis of nucleotide sugars - Brevibacillus sp. HD3.3A
KEGG pathway breh01250
Organism: Brevibacillus sp. HD3.3A (Prokaryotes > Bacteria > Bacilli > Brevibacillus)
Derived from the reference map by orthology, which does not show that the pathway is active here.
Only part of this genome's gene assignments is listed here.
Class: Pathway map

UDP-MurNAc biosynthesis, Fru-6P => UDP-MurNAc (module M00995, complete in this genome):
1. D-Fructose 6-phosphate => D-Glucosamine 6-phosphate. L-Glutamine + D-Fructose 6-phosphate <=> L-Glutamate + D-Glucosamine 6-phosphate (R00768, EC 2.6.1.16). Catalysed by glutamine---fructose-6-phosphate transaminase (isomerizing): glmS (HP435_01815), glmS (HP435_06765).
2. D-Glucosamine 6-phosphate => alpha-D-Glucosamine 1-phosphate. alpha-D-Glucosamine 1-phosphate <=> D-Glucosamine 6-phosphate (R02060, EC 5.4.2.10). Catalysed by phosphoglucosamine mutase: glmM (HP435_01810).
3. alpha-D-Glucosamine 1-phosphate => N-Acetyl-alpha-D-glucosamine 1-phosphate. Acetyl-CoA + alpha-D-Glucosamine 1-phosphate <=> CoA + N-Acetyl-alpha-D-glucosamine 1-phosphate (R05332, EC 2.3.1.157). Catalysed by bifunctional UDP-N-acetylglucosamine pyrophosphorylase / glucosamine-1-phosphate N-acetyltransferase: glmU (HP435_00740), glmU (HP435_06775).
4. N-Acetyl-alpha-D-glucosamine 1-phosphate => UDP-N-acetyl-alpha-D-glucosamine. UTP + N-Acetyl-alpha-D-glucosamine 1-phosphate <=> Diphosphate + UDP-N-acetyl-alpha-D-glucosamine (R00416, EC 2.7.7.23). Catalysed by bifunctional UDP-N-acetylglucosamine pyrophosphorylase / glucosamine-1-phosphate N-acetyltransferase: glmU.
5. UDP-N-acetyl-alpha-D-glucosamine => UDP-N-acetyl-3-(1-carboxyvinyl)-D-glucosamine. Reaction R00660.
6. UDP-N-acetyl-3-(1-carboxyvinyl)-D-glucosamine => UDP-N-acetylmuramate. UDP-N-acetylmuramate + NAD+ <=> UDP-N-acetyl-3-(1-carboxyvinyl)-D-glucosamine + NADH + H+ (R03191, EC 1.3.1.98). Catalysed by UDP-N-acetylmuramate dehydrogenase: murB (HP435_18195). Alternatively: UDP-N-acetylmuramate + NADP+ <=> UDP-N-acetyl-3-(1-carboxyvinyl)-D-glucosamine + NADPH + H+ (R03192, EC 1.3.1.98). Catalysed by UDP-N-acetylmuramate dehydrogenase: murB.

GDP-Man biosynthesis, Fru-6P => GDP-Man (module M01000, complete in this genome):
1. D-Fructose 6-phosphate <=> D-Mannose 6-phosphate. Reaction R00772.
2. D-Mannose 6-phosphate <=> D-Mannose 1-phosphate (R01818, EC 5.4.2.8). Catalysed by mannose-1-phosphate guanylyltransferase / phosphomannomutase: HP435_17985.
3. D-Mannose 1-phosphate => GDP-mannose. GTP + D-Mannose 1-phosphate <=> Diphosphate + GDP-mannose (R00885, EC 2.7.7.13). Catalysed by mannose-1-phosphate guanylyltransferase / phosphomannomutase: HP435_17985.

CDP-Abe biosynthesis, Glc-1P => CDP-Abe (module M01030, partly present):
1. D-Glucose 1-phosphate => CDP-glucose. CTP + D-Glucose 1-phosphate <=> Diphosphate + CDP-glucose (R00956, EC 2.7.7.33). Catalysed by glucose-1-phosphate cytidylyltransferase: rfbF (HP435_09230).
2. CDP-glucose => CDP-4-dehydro-6-deoxy-D-glucose. CDP-glucose <=> CDP-4-dehydro-6-deoxy-D-glucose + H2O (R02426, EC 4.2.1.45). Catalysed by CDP-glucose 4,6-dehydratase: rfbG (HP435_09225).
3. CDP-4-dehydro-6-deoxy-D-glucose => CDP-4-dehydro-3,6-dideoxy-D-glucose. Reaction R03391 or R03392.
4. CDP-4-dehydro-3,6-dideoxy-D-glucose => CDP-abequose. Reaction R08711.

Further reactions:
  alpha-D-Glucose => alpha-D-Glucose 6-phosphate. ATP + alpha-D-Glucose <=> ADP + alpha-D-Glucose 6-phosphate (R01786, EC 2.7.1.2). Catalysed by glucokinase: HP435_09100.
  UDP-N-acetyl-alpha-D-glucosamine <=> UDP-N-acetyl-D-mannosamine (R00420, EC 5.1.3.14). Catalysed by UDP-N-acetylglucosamine 2-epimerase (non-hydrolysing): wecB (HP435_26545).
  alpha-D-Glucose 6-phosphate <=> D-Fructose 6-phosphate (R13199, EC 5.3.1.9). Catalysed by glucose-6-phosphate isomerase: HP435_04675.
  D-Fructose => D-Fructose 6-phosphate. ATP + D-Fructose <=> ADP + D-Fructose 6-phosphate (R00760, EC 2.7.1.4). Catalysed by fructokinase: HP435_22795.

Modules complete in this genome:
  UDP-GlcNAc biosynthesis, prokaryotes, Fru-6P => UDP-GlcNAc (M00909)
  UDP-MurNAc biosynthesis, Fru-6P => UDP-MurNAc (M00995)
  GDP-Man biosynthesis, Fru-6P => GDP-Man (M01000)
